One subsystem of Path2Models BMID000000140867, a genome-scale metabolic model of Gluconobacter oxydans (strain 621H): 30 reactions and 45 genes.
The model assigns no subsystems; reactions are grouped by the KEGG pathway of their KEGG reaction, so a group may be only a fragment of its pathway. Arrows are two-way because the pipeline did not curate directions.

reaction | equation | compartment | EC | gene rule | PMID
D-fructose-1,6-bisphosphate D-glyceraldehyde-3-phosphate-lyase (glycerone-phosphate-forming) | D-fructofuranose 1,6-bisphosphate(4-) <-> D-glyceraldehyde 3-phosphate + glycerone phosphate | intracellular | 4.1.2.13 | GOX0780 or GOX1540 or MetaCyc_GHB3_778_MONOMER or MetaCyc_GHB3_1538_MONOMER | -
2-dehydro-3-deoxy-D-gluconate-6-phosphate D-glyceraldehyde-3-phosphate-lyase | pyruvate + D-glyceraldehyde 3-phosphate <-> 2-dehydro-3-deoxy-6-phosphonato-D-gluconate(3-) | intracellular | 4.1.2.-, 4.1.2.14 | GOX0430 or MetaCyc_GHB3_430_MONOMER | -
6-Phospho-D-gluconate hydro-lyase(2-dehydro-3-deoxy-6-phospho-D-gluconate-forming) | H2O + 2-dehydro-3-deoxy-6-phosphonato-D-gluconate(3-) <-> 6-phosphonatooxy-D-gluconate | intracellular | 4.2.1.12 | GOX0431 or MetaCyc_GHB3_431_MONOMER | -
6-phospho-D-gluconate:NADP+ 2-oxidoreductase (decarboxylating) | CO(2) + D-ribulose 5-phosphate(2-) + NADPH <-> 6-phosphonatooxy-D-gluconate + NADP(+) | intracellular | 1.1.1.-, 1.1.1.44 | GOX1705 or MetaCyc_GHB3_1703_MONOMER | -
6-Phospho-D-glucono-1,5-lactone lactonohydrolase | H2O + 6-O-phosphono-D-glucono-1,5-lactone <-> H(+) + 6-phosphonatooxy-D-gluconate | intracellular | 3.1.1.31 | GOX1707 or MetaCyc_GHB3_1705_MONOMER | -
ATP:D-Gluconate 6-phosphotransferase | H(+) + 6-phosphonatooxy-D-gluconate + ADP <-> ATP + D-gluconate | intracellular | 2.7.1.12 | GOX1709 or MetaCyc_GHB3_1707_MONOMER | -
D-Glucono-1,5-lactone lactonohydrolase | H2O + D-glucono-1,5-lactone <-> H(+) + D-gluconate | intracellular | 3.1.1.17 | GOX1375 or GOX1381 or MetaCyc_GHB3_1373_MONOMER or MetaCyc_GHB3_1379_MONOMER | -
D-Gluconate:(acceptor) 2-oxidoreductase | H(+) + D-gluconate + FAD <-> H(+) + FADH2 + 2-dehydro-D-gluconate | intracellular | 1.1.99.3 | GOX1231 or GOX1232 | -
D-gluconate:NADP+ 2-oxidoreductase | H(+) + 2-dehydro-D-gluconate + NADPH <-> D-gluconate + NADP(+) | intracellular | 1.1.1.215 | GOX1231 or GOX1232 or MetaCyc_GHB3_1228_MONOMER | -
D-glucose-6-phosphate:NADP+ 1-oxidoreductase | H(+) + 6-O-phosphono-D-glucono-1,5-lactone + NADPH <-> NADP(+) + beta-D-glucose 6-phosphate(2-) | intracellular | 1.1.1.49 | GOX0145 or MetaCyc_GHB3_145_MONOMER | -
alpha-D-Glucose 6-phosphate ketol-isomerase | alpha-D-glucose 6-phosphate(2-) <-> beta-D-glucose 6-phosphate(2-) | intracellular | 5.1.3.15, 5.3.1.9 | GOX1704 | -
beta-D-Glucose:NADP+ 1-oxoreductase | H(+) + D-glucono-1,5-lactone + NADPH <-> beta-D-glucose + NADP(+) | intracellular | 1.1.1.119, 1.1.1.47 | GOX2015 or MetaCyc_GHB3_2013_MONOMER | -
beta-D-Glucose:NAD+ 1-oxoreductase | H(+) + NADH(2-) + D-glucono-1,5-lactone <-> beta-D-glucose + NAD(+) | intracellular | 1.1.1.118, 1.1.1.47 | GOX2015 | -
beta-D-Glucose:oxygen 1-oxidoreductase | beta-D-glucose + dioxygen <-> hydrogen peroxide + D-glucono-1,5-lactone | intracellular | 1.1.3.4, 1.1.3.5 | GOX2015 | -
D-glucose:ubiquinone oxidoreductase | D-glucono-1,5-lactone + Ubiquinol <-> D-glucopyranose + Ubiquinone | intracellular | 1.1.5.2 | GOX0265 or GOX0516 or GOX0854 or GOX1441 | -
D-glucose:acceptor 1-oxidoreductase | AH2 + D-glucono-1,5-lactone <-> D-glucopyranose + an oxidized electron acceptor | intracellular | 1.1.99.10, 1.1.99.35 | GOX0265 or GOX0516 or GOX0854 or GOX1441 | -
6-phospho-D-gluconate:NADP+ 2-oxidoreductase | H(+) + 6-phospho-2-dehydro-D-gluconate(3-) + NADPH <-> 6-phosphonatooxy-D-gluconate + NADP(+) | intracellular | 1.1.1.43 | MetaCyc_GHB3_1229_MONOMER | -
ATP:2-dehydro-D-gluconate 6-phosphate | H(+) + 6-phospho-2-dehydro-D-gluconate(3-) + ADP <-> ATP + 2-dehydro-D-gluconate | intracellular | 2.7.1.13 | - | -
Sedoheptulose-7-phosphate:D-glyceraldehyde-3-phosphate glycolaldehyde transferase | sedoheptulose 7-phosphate(2-) + D-glyceraldehyde 3-phosphate <-> D-xylulose 5-phosphate(2-) + D-ribose 5-phosphate | intracellular | 2.2.1.1 | GOX1703 or MetaCyc_GHB3_1701_MONOMER | -
ATP:D-ribose-5-phosphate diphosphotransferase | H(+) + AMP + 5-phosphoribosyl diphosphate <-> ATP + D-ribose 5-phosphate | intracellular | 2.7.6.1 | GOX0964 or MetaCyc_GHB3_962_MONOMER | -
ATP:D-ribose 5-phosphotransferase | H(+) + ADP + D-ribose 5-phosphate <-> ATP + beta-D-ribose | intracellular | 2.7.1.15 | GOX2084 | -
D-ribose-5-phosphate aldose-ketose-isomerase | D-ribulose 5-phosphate(2-) <-> D-ribose 5-phosphate | intracellular | 5.3.1.20, 5.3.1.6 | GOX1708 or GOX2218 or MetaCyc_GHB3_1706_MONOMER or MetaCyc_GHB3_2216_MONOMER | -
D-Ribulose-5-phosphate 3-epimerase | D-xylulose 5-phosphate(2-) <-> D-ribulose 5-phosphate(2-) | intracellular | 5.1.3.1 | GOX1352 or MetaCyc_GHB3_1350_MONOMER | -
D-Fructose 6-phosphate:D-glyceraldehyde-3-phosphate glycolaldehyde transferase | D-xylulose 5-phosphate(2-) + D-erythrose 4-phosphate(2-) <-> D-glyceraldehyde 3-phosphate + beta-D-fructofuranose 6-phosphate(2-) | intracellular | 2.2.1.1 | GOX1703 or MetaCyc_GHB3_1701_MONOMER | -
sedoheptulose-7-phosphate:D-glyceraldehyde-3-phosphate glyceronetransferase | D-erythrose 4-phosphate(2-) + beta-D-fructofuranose 6-phosphate(2-) <-> sedoheptulose 7-phosphate(2-) + D-glyceraldehyde 3-phosphate | intracellular | 2.2.1.2 | GOX1704 or MetaCyc_GHB3_1702_MONOMER | -
D-Fructose-1,6-bisphosphate 1-phosphohydrolase | H2O + D-fructofuranose 1,6-bisphosphate(4-) <-> beta-D-fructofuranose 6-phosphate(2-) + phosphate | intracellular | 3.1.3.11 | GOX1516 or MetaCyc_GHB3_1514_MONOMER | -
alpha-D-Glucose 6-phosphate ketol-isomerase | beta-D-fructofuranose 6-phosphate(2-) <-> alpha-D-glucose 6-phosphate(2-) | intracellular | 5.3.1.9 | GOX1704 | -
ATP:D-fructose-6-phosphate 1-phosphotransferase | H(+) + D-fructofuranose 1,6-bisphosphate(4-) + ADP <-> ATP + beta-D-fructofuranose 6-phosphate(2-) | intracellular | 2.7.1.11 | GOX1516 | -
ADP:D-fructose-6-phosphate 1-phosphotransferase | H(+) + AMP + D-fructofuranose 1,6-bisphosphate(4-) <-> ADP + beta-D-fructofuranose 6-phosphate(2-) | intracellular | 2.7.1.146 | GOX1516 | -
R02750 | H(+) + 2-deoxy-D-ribofuranose 5-phosphate(2-) + ADP <-> ATP + Deoxyribose | intracellular | 2.7.1.15 | GOX2084 | -

Genes: GOX0780, GOX1540, MetaCyc_GHB3_778_MONOMER, MetaCyc_GHB3_1538_MONOMER, GOX1516, MetaCyc_GHB3_1514_MONOMER, GOX1704, GOX0430, MetaCyc_GHB3_430_MONOMER, GOX2084, GOX0964, MetaCyc_GHB3_962_MONOMER, GOX1703, MetaCyc_GHB3_1701_MONOMER, GOX1708, GOX2218, MetaCyc_GHB3_1706_MONOMER, MetaCyc_GHB3_2216_MONOMER, GOX1352, MetaCyc_GHB3_1350_MONOMER, GOX1705, MetaCyc_GHB3_1703_MONOMER, GOX1707, MetaCyc_GHB3_1705_MONOMER, GOX0145, MetaCyc_GHB3_145_MONOMER, GOX0431, MetaCyc_GHB3_431_MONOMER, GOX1709, MetaCyc_GHB3_1707_MONOMER, GOX1375, GOX1381, MetaCyc_GHB3_1373_MONOMER, MetaCyc_GHB3_1379_MONOMER, GOX0265, GOX0516, GOX0854, GOX1441, GOX2015, MetaCyc_GHB3_2013_MONOMER, GOX1231, GOX1232, MetaCyc_GHB3_1702_MONOMER, MetaCyc_GHB3_1228_MONOMER, MetaCyc_GHB3_1229_MONOMER

Subsystem: Pentose phosphate pathway